partial TCA cycle (obligate autotrophs) in an organism or community that the file does not name
Subsystem of NM10 (wtscott31/megasphaera-mjr8396c-gem), a genome-scale metabolic model of an organism or community that the file does not name. It holds 8 reactions and 4 genes.

1. (S)-malate hydro-lyase (fumarate-forming), EC 4.2.1.2
   L-Malate ⇌ H2O + Fumarate  (cytosol)
   Genes: APHY01000021_1_15 or APHY01000042_1_17 or APHY01000058_1_11

2. citrate hydroxymutase, EC 4.2.1.3
   Citrate ⇌ Isocitrate  (cytosol)
   Genes: APHY01000005_1_10

3. isocitrate hydro-lyase (cis-aconitate-forming), EC 4.2.1.3
   Isocitrate ⇌ H2O + cis-Aconitate  (cytosol)
   Genes: APHY01000005_1_10

4. citrate hydro-lyase (cis-aconitate-forming), EC 4.2.1.3
   Citrate ⇌ H2O + cis-Aconitate  (cytosol)
   Genes: APHY01000005_1_10

5. isocitrate hydro-lyase (cis-aconitate-forming), EC 4.2.1.3
   D-threo-Isocitric acid ⇌ H2O + cis-Aconitate  (cytosol)
   Genes: APHY01000005_1_10

6. isocitrate hydro-lyase (cis-aconitate-forming), EC 4.2.1.3
   D-erythro-Isocitric acid ⇌ H2O + cis-Aconitate  (cytosol)
   Genes: APHY01000005_1_10

7. citrate hydroxymutase, EC 4.2.1.3
   Citrate ⇌ D-threo-Isocitric acid  (cytosol)
   Genes: APHY01000005_1_10

8. citrate hydroxymutase, EC 4.2.1.3
   Citrate ⇌ D-erythro-Isocitric acid  (cytosol)
   Genes: APHY01000005_1_10

Genes: APHY01000021_1_15, APHY01000042_1_17, APHY01000058_1_11, APHY01000005_1_10